Peptide metabolism in Streptococcus agalactiae str Gottschalk 1002A
Subsystem of AGORA2 Streptococcus agalactiae str Gottschalk 1002A, a genome-scale metabolic model of Streptococcus agalactiae str Gottschalk 1002A, version 2.01. It holds 18 reactions and 3 genes.

- L-alanyl-L-aspartate + H2O <=> L-alanine + L-aspartate in the cytosol. Hydrolysis of L-alanyl-L-aspartate (EC 3.4.11.23), encoded by (SAG0192_RS114610 or QOR44_RS04050 [WP_000631567.1]) or SAG0192_RS112040.
- L-alanyl-L-glutamine + H2O <=> L-alanine + L-glutamine in the cytosol. Hydrolysis of L-alanyl-L-glutamine (EC 3.4.11.23), encoded by (QOR44_RS04050 [WP_000631567.1] or SAG0192_RS114610) or SAG0192_RS112040.
- L-alanyl-L-glutamate + H2O <=> L-alanine + L-glutamate in the cytosol. Hydrolysis of L-alanyl-L-glutamate (EC 3.4.11.23), encoded by (SAG0192_RS114610 or QOR44_RS04050 [WP_000631567.1]) or SAG0192_RS112040.
- L-alanylglycine + H2O <=> L-alanine + Glycine in the cytosol. Hydrolysis of L-alanylglycine (EC 3.4.11.23), encoded by (SAG0192_RS114610 or QOR44_RS04050 [WP_000631567.1]) or SAG0192_RS112040.
- L-alanyl-L-histidine + H2O <=> L-alanine + L-histidine in the cytosol. Hydrolysis of L-alanyl-L-histidine (EC 3.4.11.23), encoded by (QOR44_RS04050 [WP_000631567.1] or SAG0192_RS114610) or SAG0192_RS112040.
- L-alanyl-L-leucine + H2O <=> L-alanine + L-leucine in the cytosol. Hydrolysis of L-alanyl-L-leucine (EC 3.4.11.23), encoded by (QOR44_RS04050 [WP_000631567.1] or SAG0192_RS114610) or SAG0192_RS112040.
- L-alanyl-L-threonine + H2O <=> L-alanine + L-threonine in the cytosol. Hydrolysis of L-alanyl-L-threonine (EC 3.4.11.23), encoded by (QOR44_RS04050 [WP_000631567.1] or SAG0192_RS114610) or SAG0192_RS112040.
- H2O + L-methionyl-L-alanine <=> L-alanine + L-methionine in the cytosol. Hydrolysis of L-methionyl-L-alanine (EC 3.4.11.23), encoded by (SAG0192_RS114610 or QOR44_RS04050 [WP_000631567.1]) or SAG0192_RS112040.
- Glycyl-L-methionine + H2O <=> Glycine + L-methionine in the cytosol. Hydrolysis of Glycyl-L-methionine (EC 3.4.11.23), encoded by (QOR44_RS04050 [WP_000631567.1] or SAG0192_RS114610) or SAG0192_RS112040.
- Glycyl-L-asparagine + H2O <=> L-asparagine + Glycine in the cytosol. Hydrolysis of Glycyl-L-asparagine (EC 3.4.11.23), encoded by (SAG0192_RS114610 or QOR44_RS04050 [WP_000631567.1]) or SAG0192_RS112040.
- Glycyl-L-aspartate + H2O <=> L-aspartate + Glycine in the cytosol. Hydrolysis of Glycyl-L-aspartate (EC 3.4.11.23), encoded by (SAG0192_RS114610 or QOR44_RS04050 [WP_000631567.1]) or SAG0192_RS112040.
- Glycyl-L-glutamine + H2O <=> L-glutamine + Glycine in the cytosol. Hydrolysis of Glycyl-L-glutamine (EC 3.4.11.23), encoded by (QOR44_RS04050 [WP_000631567.1] or SAG0192_RS114610) or SAG0192_RS112040.
- Glycyl-L-glutamate + H2O <=> L-glutamate + Glycine in the cytosol. Hydrolysis of Glycyl-L-glutamate (EC 3.4.11.23), encoded by (SAG0192_RS114610 or QOR44_RS04050 [WP_000631567.1]) or SAG0192_RS112040.
- Glycylleucine + H2O <=> Glycine + L-leucine in the cytosol. Hydrolysis of Glycylleucine (EC 3.4.11.2), encoded by (SAG0192_RS114610 or QOR44_RS04050 [WP_000631567.1]) or SAG0192_RS112040.
- Glycylphenylalanine + H2O <=> Glycine + L-phenylalanine in the cytosol. Hydrolysis of Glycylphenylalanine (EC 3.4.11.2), encoded by (QOR44_RS04050 [WP_000631567.1] or SAG0192_RS114610) or SAG0192_RS112040.
- Glycylproline + H2O <=> Glycine + L-proline in the cytosol. Hydrolysis of Prolylglycine (EC 3.4.13.18), encoded by (QOR44_RS04050 [WP_000631567.1] or SAG0192_RS114610) or SAG0192_RS112040.
- Glycyl-L-tyrosine + H2O <=> Glycine + L-tyrosine in the cytosol. Hydrolysis of Glycyl-L-tyrosine (EC 3.4.11.23), encoded by (QOR44_RS04050 [WP_000631567.1] or SAG0192_RS114610) or SAG0192_RS112040.
- Gly-Cys + H2O => L-cysteine + Glycine in the cytosol. Gly-Cys aminopeptidase, encoded by (SAG0192_RS114610 or QOR44_RS04050 [WP_000631567.1]) or SAG0192_RS112040.

Genes: SAG0192_RS114610, QOR44_RS04050, SAG0192_RS112040